Folate biosynthesis in Lactobacillus sp. wkB10
Subsystem of Lactobacillus sp. wkB10 (Tjmoutinho/Lactobacillus), a genome-scale metabolic model of Lactobacillus sp. wkB10. It holds 6 reactions and 2 genes.
The model file names no subsystems; reactions are grouped by the subsystem or pathway that their identifiers have in BiGG, VMH, KEGG or MetaCyc, so a group may be only a fragment of its pathway.

1. GTP 8,9-hydrolase, EC 3.5.4.16
   H2O + GTP => Formamidopyrimidine nucleoside triphosphate  (cytosol)
   Genes: 1545701_._3_._peg_._478

2. formamidopyrimidine nucleoside triphosphate amidohydrolase, EC 3.5.4.16
   H2O + Formamidopyrimidine nucleoside triphosphate <=> Formate + H+ + 2,5-Diaminopyrimidine nucleoside triphosphate  (cytosol)
   Genes: 1545701_._3_._peg_._478

3. 2,5-Diaminopyrimidine nucleoside triphosphate mutase, EC 3.5.4.16
   2,5-Diaminopyrimidine nucleoside triphosphate <=> 2,5-Diamino-6-(5'-triphosphoryl-3',4'-trihydroxy-2'-oxopentyl)- amino-4-oxopyrimidine  (cytosol)
   Genes: 1545701_._3_._peg_._478

4. 2-Amino-4-hydroxy-6-(erythro-1,2,3-trihydroxypropyl) dihydropteridine triphosphate hydrolase, EC 3.5.4.16
   2,5-Diamino-6-(5'-triphosphoryl-3',4'-trihydroxy-2'-oxopentyl)- amino-4-oxopyrimidine => H2O + 7,8-Dihydroneopterin 3'-triphosphate  (cytosol)
   Genes: 1545701_._3_._peg_._478

5. 7,8-dihydropteroate:L-glutamate ligase (ADP-forming), EC 6.3.2.12, 6.3.2.17
   ATP + L-Glutamate + Dihydropteroate => ADP + Phosphate + H+ + Dihydrofolate  (cytosol)
   Genes: 1545701_._3_._peg_._977 and 1545701_._3_._peg_._977

6. Tetrahydrofolate:L-glutamate gamma-ligase (ADP-forming), EC 6.3.2.17
   ATP + L-Glutamate + Tetrahydrofolate => ADP + Phosphate + H+ + THF-L-glutamate  (cytosol)
   Genes: 1545701_._3_._peg_._977 and 1545701_._3_._peg_._977